One subsystem of SRR9205810.asm1 (Gibbons-Lab/2021_microbiome_course_data), a genome-scale metabolic model of an organism or community that the file does not name: 46 reactions and 19 genes.
The model file names no subsystems; reactions are grouped by the subsystem or pathway that their identifiers have in BiGG, VMH, KEGG or MetaCyc, so a group may be only a fragment of its pathway.

1. Adenylate kinase (Inorganic triphosphate), EC 2.7.4.3
   AMP + Inorganic triphosphate <-> ADP + Diphosphate  (cytosol)
   Genes: k141_46_9
   MetaNetX MNXR95451

2. Adenylate kinase (Inorganic triphosphate)
   AMP + Inorganic triphosphate <-> ADP + Diphosphate  (cytosol)
   Genes: k141_46_9

3. NCAIR synthetase and NCAIR mutase
   5-amino-1-(5-phospho-D-ribosyl)imidazole + ATP + Bicarbonate -> 5-amino-1-(5-phospho-D-ribosyl)imidazole-4-carboxylate + ADP + H+ + Phosphate  (cytosol)
   Genes: k141_20_13 and k141_20_14

4. Aspartate carbamoyltransferase
   L-Aspartate + Carbamoyl phosphate -> N-Carbamoyl-L-aspartate + H+ + Phosphate  (cytosol)
   Genes: k141_2_3

5. DTTP cytidine 5'-phosphotransferase
   Cytidine + DTTP <-> CMP + DTDP + H+  (cytosol)
   Genes: k141_47_32

6. CMP deaminase, EC 3.5.4.12
   CMP + H2O + H+ -> Ammonium + UMP  (cytosol)
   Genes: k141_56_118
   MetaNetX MNXR96803

7. CTP synthase  NH3, EC 6.3.4.2
   ATP + Ammonium + UTP -> ADP + CTP + 2 H+ + Phosphate  (cytosol)
   Genes: k141_13_67 or k141_13_88
   Rhea 16597, 16598; KEGG R00571; MetaNetX MNXR96944

8. Cytidine kinase (ATP)
   ATP + Cytidine -> ADP + CMP + H+  (cytosol)
   Genes: k141_47_32

9. Cytidine kinase (GTP)
   Cytidine + GTP -> CMP + GDP + H+  (cytosol)
   Genes: k141_47_32

10. Cytidylate kinase (dCMP,dGTP)
   Cytidine + DGTP <-> CMP + DGDP + H+  (cytosol)
   Genes: k141_47_32

11. DATP cytidine 5'-phosphotransferase
   Cytidine + DATP -> CMP + DADP + H+  (cytosol)
   Genes: k141_47_32

12. Deoxyadenosine kinase
   ATP + Deoxyadenosine -> ADP + DAMP + H+  (cytosol)
   Genes: k141_13_38

13. DATP uridine 5'-phosphotransferase
   DATP + Uridine -> DADP + UMP + H+  (cytosol)
   Genes: k141_47_32

14. DCTP cytidine 5'-phosphotransferase
   Cytidine + DCTP -> CMP + DCDP + H+  (cytosol)
   Genes: k141_47_32

15. ATP deoxyguanosine 5'-phosphotransferase
   ATP + Deoxyguanosine -> ADP + DGMP + H+  (cytosol)
   Genes: k141_13_38

16. DGTP uridine 5'-phosphotransferase
   DGTP + Uridine -> DGDP + UMP + H+  (cytosol)
   Genes: k141_47_32

17. Dihydoorotic acid dehydrogenase NAD
   (S)-Dihydroorotate + NAD+ -> H+ + NADH + Orotate  (cytosol)
   Genes: k141_2_150 or (k141_2_8 and k141_2_9)

18. DTTP uridine 5'-phosphotransferase
   DTTP + Uridine -> DTDP + UMP + H+  (cytosol)
   Genes: k141_47_32

19. DUTP cytidine 5'-phosphotransferase
   Cytidine + DUTP -> CMP + DUDP + H+  (cytosol)
   Genes: k141_47_32

20. DUTP uridine 5'-phosphotransferase
   DUTP + Uridine -> DUDP + UMP + H+  (cytosol)
   Genes: k141_47_32

21. Glutamyl-tRNA synthetase
   ATP + L-Glutamate + TRNA (Glu) -> AMP + L-Glutamyl-tRNA(Glu) + Diphosphate  (cytosol)
   Genes: k141_56_4

22. 5-Methylcytosine aminohydrolase, EC 3.5.4.1
   5-Methylcytosine + H2O + H+ -> Ammonium + Thymine  (cytosol)
   Genes: k141_65_35
   Rhea 30759, 30760; KEGG R01411; MetaNetX MNXR101425

23. Nucleoside triphosphate pyrophosphorylase (ditp)
   DITP(4-) + H2O -> DIMP C10H12N4O7P + Diphosphate + H+  (cytosol)
   Genes: k141_42_89

24. Nucleoside triphosphate pyrophosphorylase (xtp)
   H2O + XTP -> Diphosphate + Xanthosine 5'-phosphate + H+  (cytosol)
   Genes: k141_42_89

25. Nucleoside triphosphate pyrophosphorylase (dgtp)
   DGTP + H2O -> DGMP + Diphosphate + H+  (cytosol)
   Genes: k141_42_89

26. Nucleoside triphosphate pyrophosphorylase (gtp)
   GTP + H2O -> GMP + Diphosphate + H+  (cytosol)
   Genes: k141_42_89

27. Nucleoside triphosphate pyrophosphorylase (utp)
   H2O + UTP -> Diphosphate + UMP + H+  (cytosol)
   Genes: k141_42_89

28. Nucleoside triphosphate pyrophosphorylase (itp)
   H2O + ITP -> IMP + Diphosphate + H+  (cytosol)
   Genes: k141_42_89

29. Purine-nucleoside phosphorylase (Adenosine)
   Adenosine + Phosphate <-> Adenine + Alpha-D-Ribose 1-phosphate  (cytosol)
   Genes: k141_41_23

30. Purine-nucleoside phosphorylase (Deoxyadenosine)
   Deoxyadenosine + Phosphate <-> 2-Deoxy-D-ribose 1-phosphate + Adenine  (cytosol)
   Genes: k141_41_23

31. Deoxyuridine phosphorylase
   Deoxyuridine + Phosphate <-> 2-Deoxy-D-ribose 1-phosphate + Uracil  (cytosol)
   Genes: k141_41_23

32. Purine-nucleoside phosphorylase (Deoxyguanosine)
   Deoxyguanosine + Phosphate <-> 2-Deoxy-D-ribose 1-phosphate + Guanine  (cytosol)
   Genes: k141_41_23

33. Purine-nucleoside phosphorylase (Deoxyinosine)
   Deoxyinosine + Phosphate <-> 2-Deoxy-D-ribose 1-phosphate + Hypoxanthine  (cytosol)
   Genes: k141_41_23

34. Purine-nucleoside phosphorylase (Inosine)
   Inosine + Phosphate <-> Hypoxanthine + Alpha-D-Ribose 1-phosphate  (cytosol)
   Genes: k141_41_23

35. Purine-nucleoside phosphorylase (Xanthosine)
   Phosphate + Xanthosine <-> Alpha-D-Ribose 1-phosphate + Xanthine  (cytosol)
   Genes: k141_41_23

36. Purine-nucleoside phosphorylase (Guanosine)
   Guanosine + Phosphate -> Guanine + Alpha-D-Ribose 1-phosphate  (cytosol)
   Genes: k141_41_23

37. Thymidine kinase (ATP:thymidine)
   ATP + Thymidine -> ADP + DTMP + H+  (cytosol)
   Genes: k141_33_98

38. UTP cytidine 5'-phosphotransferase
   Cytidine + UTP -> CMP + UDP + H+  (cytosol)
   Genes: k141_47_32

39. DCTP uridine 5'-phosphotransferase
   DCTP + Uridine -> DCDP + UMP + H+  (cytosol)
   Genes: k141_47_32

40. UTP uridine 5'-phosphotransferase
   Uridine + UTP -> UDP + UMP + H+  (cytosol)
   Genes: k141_47_32

41. Uridine kinase (ATP:Uridine)
   ATP + Uridine -> ADP + UMP + H+  (cytosol)
   Genes: k141_47_32

42. Uridine kinase (GTP:Uridine)
   GTP + Uridine -> GDP + UMP + H+  (cytosol)
   Genes: k141_47_32

43. Uridine kinase (ITP:Uridine)
   ITP + Uridine -> IDP + UMP + H+  (cytosol)
   Genes: k141_47_32

44. ITP cytidine 5'-phosphotransferase
   Cytidine + ITP -> CMP + IDP + H+  (cytosol)
   Genes: k141_33_43

45. Deoxyuridine kinase (ATP:Deoxyuridine)
   ATP + Deoxyuridine -> ADP + DUMP + H+  (cytosol)
   Genes: k141_33_98

46. 5'-nucleotidase (dUMP)
   DUMP + H2O -> Deoxyuridine + Phosphate  (cytosol)
   Genes: k141_33_98 or k141_46_2

Subsystem: Nucleotide Metabolism